# Galactose metabolism - Niallia sp. Kr1
KEGG pathway niak00052
Organism: Niallia sp. Kr1 (Prokaryotes > Bacteria > Bacilli > Niallia)
Genes are placed on KEGG's reference pathway by orthology. The organism may not use every step.
Only part of this genome's gene assignments is listed here.
Class: Metabolism > Carbohydrate metabolism

Reactions:
* UDP-alpha-D-galactose <=> UDP-glucose. UDP-glucose <=> UDP-alpha-D-galactose (R00291, EC 5.1.3.2). Catalysed by UDP-glucose 4-epimerase: galE (Q5760_22885).
* D-Glucose 1-phosphate <=> UDP-glucose. UTP + D-Glucose 1-phosphate <=> Diphosphate + UDP-glucose (R00289, EC 2.7.7.9). Catalysed by UTP--glucose-1-phosphate uridylyltransferase: galU (Q5760_24180).
